KERATAN SULFATE METABOLISM in an organism or community that the file does not name
Subsystem of AUG15_reduced_model_CF_ZeLa_P8_Bio144 (LewisLabUCSD/iCHO3K), a genome-scale metabolic model of an organism or community that the file does not name. It holds 75 reactions and 12 genes.

1. alpha-fucosidase, lysosomal (FUCASE2ly)
   h2o + keratan sulfate i → l-fucose + keratan sulfate i, degradation product 1  (lysosome)
   Genes: Fuca1

2. glycosylasparaginase, lysosomal (GASNASE3ly)
   h2o + keratan sulfate i, degradation product 1 → protein-linked asparagine residue (n-glycosylation site) + keratan sulfate i, degradation product 2  (lysosome)
   Genes: Aga

3. endo-beta-N-acetylglucosaminidase, lysosomal (ENGASE3ly)
   h2o + keratan sulfate i, degradation product 2 → n-acetyl-d-glucosamine + keratan sulfate i, degradation product 3  (lysosome)

4. sialidase, lysosomal (SIAASE2ly)
   h2o + keratan sulfate i, degradation product 3 → n-acetylneuraminate + keratan sulfate i, degradation product 4  (lysosome)
   Genes: Ctsa and Glb1 and Galns and Neu1

5. galactose-6-sulfate sulfatase, lysosomal (S6TASE10ly)
   h2o + keratan sulfate i, degradation product 4 → proton + sulfate + keratan sulfate i, degradation product 5  (lysosome)
   Genes: Ctsa and Glb1 and Galns and Neu1

6. beta-galactosidase, lysosomal (GALASE3ly)
   2 h2o + keratan sulfate i, degradation product 5 → 2 d-galactose + keratan sulfate i, degradation product 6  (lysosome)
   Genes: (Ctsa and Glb1 and Galns and Neu1) or (Ctsa and Glb1)

7. Beta-N-Acetylhexosaminidase A, Lysosomal (NACHEXA9ly)
   3 h2o + keratan sulfate i, degradation product 6 → 2 n-acetyl-d-glucosamine + proton + sulfate + keratan sulfate i, degradation product 8  (lysosome)
   Genes: Hexa or (Hexa and LOC100756663 and LOC100756951 and LOC100766960)

8. beta-galactosidase, lysosomal (GALASE4ly)
   h2o + keratan sulfate i, degradation product 8 → d-galactose + keratan sulfate i, degradation product 9  (lysosome)
   Genes: (Ctsa and Glb1 and Galns and Neu1) or (Ctsa and Glb1)

9. Beta-N-Acetylhexosaminidase A, Lysosomal (NACHEXA10ly)
   2 h2o + keratan sulfate i, degradation product 9 → n-acetyl-d-glucosamine + proton + keratan sulfate i, degradation product 11 + sulfate  (lysosome)
   Genes: Hexa or (Hexa and LOC100756663 and LOC100756951 and LOC100766960)

10. beta-galactosidase, lysosomal (GALASE5ly)
   h2o + keratan sulfate i, degradation product 11 → d-galactose + keratan sulfate i, degradation product 12  (lysosome)
   Genes: (Ctsa and Glb1 and Galns and Neu1) or (Ctsa and Glb1)

11. Beta-N-Acetylhexosaminidase A, Lysosomal (NACHEXA11ly)
   2 h2o + keratan sulfate i, degradation product 12 → n-acetyl-d-glucosamine + proton + sulfate + keratan sulfate i, degradation product 14  (lysosome)
   Genes: Hexa or (Hexa and LOC100756663 and LOC100756951 and LOC100766960)

12. beta-galactosidase, lysosomal (GALASE6ly)
   h2o + keratan sulfate i, degradation product 14 → d-galactose + keratan sulfate i, degradation product 15  (lysosome)
   Genes: (Ctsa and Glb1 and Galns and Neu1) or (Ctsa and Glb1)

13. Beta-N-Acetylhexosaminidase A, Lysosomal (NACHEXA12ly)
   2 h2o + keratan sulfate i, degradation product 15 → n-acetyl-d-glucosamine + proton + sulfate + keratan sulfate i, degradation product 17  (lysosome)
   Genes: Hexa or (Hexa and LOC100756663 and LOC100756951 and LOC100766960)

14. beta-galactosidase, lysosomal (GALASE7ly)
   h2o + keratan sulfate i, degradation product 17 → d-galactose + keratan sulfate i, degradation product 18  (lysosome)
   Genes: (Ctsa and Glb1 and Galns and Neu1) or (Ctsa and Glb1)

15. Beta-N-Acetylhexosaminidase A, Lysosomal (NACHEXA13ly)
   2 h2o + keratan sulfate i, degradation product 18 → n-acetyl-d-glucosamine + proton + sulfate + keratan sulfate i, degradation product 20  (lysosome)
   Genes: Hexa or (Hexa and LOC100756663 and LOC100756951 and LOC100766960)

16. beta-galactosidase, lysosomal (GALASE8ly)
   h2o + keratan sulfate i, degradation product 20 → d-galactose + keratan sulfate i, degradation product 21  (lysosome)
   Genes: (Ctsa and Glb1 and Galns and Neu1) or (Ctsa and Glb1)

17. Beta-N-Acetylhexosaminidase A, Lysosomal (NACHEXA14ly)
   2 h2o + keratan sulfate i, degradation product 21 → n-acetyl-d-glucosamine + proton + sulfate + keratan sulfate i, degradation product 23  (lysosome)
   Genes: Hexa or (Hexa and LOC100756663 and LOC100756951 and LOC100766960)

18. beta-galactosidase, lysosomal (GALASE9ly)
   h2o + keratan sulfate i, degradation product 23 → d-galactose + keratan sulfate i, degradation product 24  (lysosome)
   Genes: (Ctsa and Glb1 and Galns and Neu1) or (Ctsa and Glb1)

19. Beta-N-Acetylhexosaminidase A, Lysosomal (NACHEXA15ly)
   2 h2o + keratan sulfate i, degradation product 24 → n-acetyl-d-glucosamine + proton + sulfate + keratan sulfate i, degradation product 26  (lysosome)
   Genes: Hexa or (Hexa and LOC100756663 and LOC100756951 and LOC100766960)

20. beta-galactosidase, lysosomal (GALASE10ly)
   h2o + keratan sulfate i, degradation product 26 → d-galactose + keratan sulfate i, degradation product 27  (lysosome)
   Genes: (Ctsa and Glb1 and Galns and Neu1) or (Ctsa and Glb1)

21. Beta-N-Acetylhexosaminidase A, Lysosomal (NACHEXA16ly)
   2 h2o + keratan sulfate i, degradation product 27 → n-acetyl-d-glucosamine + proton + sulfate + keratan sulfate i, degradation product 29  (lysosome)
   Genes: Hexa or (Hexa and LOC100756663 and LOC100756951 and LOC100766960)

22. beta-galactosidase, lysosomal (GALASE11ly)
   h2o + keratan sulfate i, degradation product 29 → d-galactose + keratan sulfate i, degradation product 30  (lysosome)
   Genes: (Ctsa and Glb1 and Galns and Neu1) or (Ctsa and Glb1)

23. Beta-N-Acetylhexosaminidase A, Lysosomal (NACHEXA17ly)
   2 h2o + keratan sulfate i, degradation product 30 → n-acetyl-d-glucosamine + proton + sulfate + keratan sulfate i, degradation product 32  (lysosome)
   Genes: Hexa or (Hexa and LOC100756663 and LOC100756951 and LOC100766960)

24. beta-galactosidase, lysosomal (GALASE12ly)
   h2o + keratan sulfate i, degradation product 32 → d-galactose + keratan sulfate i, degradation product 33  (lysosome)
   Genes: (Ctsa and Glb1 and Galns and Neu1) or (Ctsa and Glb1)

25. Beta-N-Acetylhexosaminidase A, Lysosomal (NACHEXA18ly)
   2 h2o + keratan sulfate i, degradation product 33 → n-acetyl-d-glucosamine + proton + sulfate + keratan sulfate i, degradation product 35  (lysosome)
   Genes: Hexa or (Hexa and LOC100756663 and LOC100756951 and LOC100766960)

26. beta-galactosidase, lysosomal (GALASE13ly)
   h2o + keratan sulfate i, degradation product 35 → d-galactose + keratan sulfate i, degradation product 36  (lysosome)
   Genes: (Ctsa and Glb1 and Galns and Neu1) or (Ctsa and Glb1)

27. Beta-N-Acetylhexosaminidase A, Lysosomal (NACHEXA19ly)
   2 h2o + keratan sulfate i, degradation product 36 → n-acetyl-d-glucosamine + proton + sulfate + keratan sulfate i, degradation product 38  (lysosome)
   Genes: Hexa or (Hexa and LOC100756663 and LOC100756951 and LOC100766960)

28. beta-galactosidase, lysosomal (GALASE14ly)
   h2o + keratan sulfate i, degradation product 38 → d-galactose + keratan sulfate i, degradation product 39  (lysosome)
   Genes: (Ctsa and Glb1 and Galns and Neu1) or (Ctsa and Glb1)

29. beta-N-acetylhexosaminidase, lysosomal (NACHEX21ly)
   h2o + keratan sulfate i, degradation product 39 → n-acetyl-d-glucosamine + keratan sulfate i, degradation product 40  (lysosome)
   Genes: (Hexa and (LOC100756663 or LOC100756951 or LOC100766960)) or Hexa or LOC100756663 or LOC100756951 or LOC100766960

30. beta-galactosidase, lysosomal (GALASE15ly)
   h2o + keratan sulfate i, degradation product 40 → d-galactose + keratan sulfate i, degradation product 41  (lysosome)
   Genes: (Ctsa and Glb1 and Galns and Neu1) or (Ctsa and Glb1)

31. beta-N-acetylhexosaminidase, lysosomal (NACHEX22ly)
   h2o + keratan sulfate i, degradation product 41 → n-acetyl-d-glucosamine + (alpha-d-mannosyl)2-beta-d-mannosyl-n-acetylglucosamine  (lysosome)
   Genes: (Hexa and (LOC100756663 or LOC100756951 or LOC100766960)) or Hexa or LOC100756663 or LOC100756951 or LOC100766960

32. galactose-6-sulfate sulfatase, lysosomal (S6TASE22ly)
   h2o + keratan sulfate ii (core 2-linked), degradation product 1 ⇌ proton + sulfate + keratan sulfate ii (core 2-linked), degradation product 2  (lysosome)
   Genes: Ctsa and Glb1 and Galns and Neu1

33. beta-galactosidase, lysosomal (GALASE16ly)
   2 h2o + keratan sulfate ii (core 2-linked), degradation product 2 → 2 d-galactose + keratan sulfate ii (core 2-linked), degradation product 3  (lysosome)
   Genes: (Ctsa and Glb1 and Galns and Neu1) or (Ctsa and Glb1)

34. Beta-N-Acetylhexosaminidase A, Lysosomal (NACHEXA20ly)
   2 h2o + keratan sulfate ii (core 2-linked), degradation product 3 → n-acetyl-d-glucosamine + proton + sulfate + keratan sulfate ii (core 2-linked), degradation product 5  (lysosome)
   Genes: Hexa or (Hexa and LOC100756663 and LOC100756951 and LOC100766960)

35. beta-galactosidase, lysosomal (GALASE17ly)
   h2o + keratan sulfate ii (core 2-linked), degradation product 5 → d-galactose + keratan sulfate ii (core 2-linked), degradation product 6  (lysosome)
   Genes: (Ctsa and Glb1 and Galns and Neu1) or (Ctsa and Glb1)

36. Beta-N-Acetylhexosaminidase A, Lysosomal (NACHEXA21ly)
   2 h2o + keratan sulfate ii (core 2-linked), degradation product 6 → n-acetyl-d-glucosamine + proton + sulfate + keratan sulfate ii (core 2-linked), degradation product 8  (lysosome)
   Genes: Hexa or (Hexa and LOC100756663 and LOC100756951 and LOC100766960)

37. beta-galactosidase, lysosomal (GALASE18ly)
   h2o + keratan sulfate ii (core 2-linked), degradation product 8 → d-galactose + keratan sulfate ii (core 2-linked), degradation product 9  (lysosome)
   Genes: (Ctsa and Glb1 and Galns and Neu1) or (Ctsa and Glb1)

38. beta-N-acetylhexosaminidase, lysosomal (NACHEX25ly)
   h2o + keratan sulfate ii (core 2-linked), degradation product 9 → n-acetyl-d-glucosamine + f1alpha  (lysosome)
   Genes: (Hexa and (LOC100756663 or LOC100756951 or LOC100766960)) or Hexa or LOC100756663 or LOC100756951 or LOC100766960

39. beta-galactosidase, lysosomal (GALASE19ly)
   h2o + f1alpha → d-galactose + core6 g  (lysosome)
   Genes: (Ctsa and Glb1 and Galns and Neu1) or (Ctsa and Glb1)

40. N-acetylglucosaminidase, lysosomal (NAGLCAly)
   h2o + core6 g → n-acetyl-d-glucosamine + tn antigen g  (lysosome)

41. Alpha-N-Acetylgalactosaminidase (HMR_7469)
   proton + tn antigen g + udp c9h11n2o12p2 → protein-linked serine residue (glycosaminoglycan attachment site) + udp-n-acetyl-d-galactosamine  (lysosome)
   Genes: Naga

42. N-acetylgalactosaminidase, alpha- (NAGA2ly)
   proton + tn antigen g + udp c9h11n2o12p2 → udp-n-acetyl-d-galactosamine + protein-linked serine or threonine residue (o-glycosylation site)  (lysosome)
   Genes: Naga

43. N-acetylglucosamine-6-sulfatase, lysosomal (S6TASE23ly)
   h2o + keratan sulfate ii (core 2-linked), degradation product 3 ⇌ proton + sulfate + keratan sulfate ii (core 2-linked), degradation product 4  (lysosome)
   Genes: Gns

44. beta-N-acetylhexosaminidase, lysosomal (NACHEX23ly)
   h2o + keratan sulfate ii (core 2-linked), degradation product 4 → n-acetyl-d-glucosamine + keratan sulfate ii (core 2-linked), degradation product 5  (lysosome)
   Genes: (Hexa and (LOC100756663 or LOC100756951 or LOC100766960)) or Hexa or LOC100756663 or LOC100756951 or LOC100766960

45. N-acetylglucosamine-6-sulfatase, lysosomal (S6TASE24ly)
   h2o + keratan sulfate ii (core 2-linked), degradation product 6 ⇌ proton + sulfate + keratan sulfate ii (core 2-linked), degradation product 7  (lysosome)
   Genes: Gns

46. beta-N-acetylhexosaminidase, lysosomal (NACHEX24ly)
   h2o + keratan sulfate ii (core 2-linked), degradation product 7 → n-acetyl-d-glucosamine + keratan sulfate ii (core 2-linked), degradation product 8  (lysosome)
   Genes: (Hexa and (LOC100756663 or LOC100756951 or LOC100766960)) or Hexa or LOC100756663 or LOC100756951 or LOC100766960

47. galactose-6-sulfate sulfatase, lysosomal (S6TASE25ly)
   h2o + keratan sulfate ii (core 4-linked), degradation product 1 ⇌ proton + sulfate + keratan sulfate ii (core 4-linked), degradation product 2  (lysosome)
   Genes: Ctsa and Glb1 and Galns and Neu1

48. beta-galactosidase, lysosomal (GALASE20ly)
   2 h2o + keratan sulfate ii (core 4-linked), degradation product 2 → 2 d-galactose + keratan sulfate ii (core 4-linked), degradation product 3  (lysosome)
   Genes: (Ctsa and Glb1 and Galns and Neu1) or (Ctsa and Glb1)

49. Beta-N-Acetylhexosaminidase A, Lysosomal (NACHEXA22ly)
   3 h2o + keratan sulfate ii (core 4-linked), degradation product 3 → 2 n-acetyl-d-glucosamine + proton + sulfate + keratan sulfate ii (core 2-linked), degradation product 5  (lysosome)
   Genes: Hexa or (Hexa and LOC100756663 and LOC100756951 and LOC100766960)

50. N-acetylglucosamine-6-sulfatase, lysosomal (S6TASE26ly)
   h2o + keratan sulfate ii (core 4-linked), degradation product 3 ⇌ proton + sulfate + keratan sulfate ii (core 4-linked), degradation product 4  (lysosome)
   Genes: Gns

51. beta-N-acetylhexosaminidase, lysosomal (NACHEX26ly)
   2 h2o + keratan sulfate ii (core 4-linked), degradation product 4 → 2 n-acetyl-d-glucosamine + keratan sulfate ii (core 2-linked), degradation product 5  (lysosome)
   Genes: (Hexa and (LOC100756663 or LOC100756951 or LOC100766960)) or Hexa or LOC100756663 or LOC100756951 or LOC100766960

52. N-acetylglucosamine-6-sulfatase, lysosomal (S6TASE21ly)
   h2o + keratan sulfate i, degradation product 36 → proton + sulfate + keratan sulfate i, degradation product 37  (lysosome)
   Genes: Gns

53. beta-N-acetylhexosaminidase, lysosomal (NACHEX20ly)
   h2o + keratan sulfate i, degradation product 37 → n-acetyl-d-glucosamine + keratan sulfate i, degradation product 38  (lysosome)
   Genes: (Hexa and (LOC100756663 or LOC100756951 or LOC100766960)) or Hexa or LOC100756663 or LOC100756951 or LOC100766960

54. N-acetylglucosamine-6-sulfatase, lysosomal (S6TASE20ly)
   h2o + keratan sulfate i, degradation product 33 → proton + sulfate + keratan sulfate i, degradation product 34  (lysosome)
   Genes: Gns

55. beta-N-acetylhexosaminidase, lysosomal (NACHEX19ly)
   h2o + keratan sulfate i, degradation product 34 → n-acetyl-d-glucosamine + keratan sulfate i, degradation product 35  (lysosome)
   Genes: (Hexa and (LOC100756663 or LOC100756951 or LOC100766960)) or Hexa or LOC100756663 or LOC100756951 or LOC100766960

56. N-acetylglucosamine-6-sulfatase, lysosomal (S6TASE19ly)
   h2o + keratan sulfate i, degradation product 30 → proton + sulfate + keratan sulfate i, degradation product 31  (lysosome)
   Genes: Gns

57. beta-N-acetylhexosaminidase, lysosomal (NACHEX18ly)
   h2o + keratan sulfate i, degradation product 31 → n-acetyl-d-glucosamine + keratan sulfate i, degradation product 32  (lysosome)
   Genes: (Hexa and (LOC100756663 or LOC100756951 or LOC100766960)) or Hexa or LOC100756663 or LOC100756951 or LOC100766960

58. N-acetylglucosamine-6-sulfatase, lysosomal (S6TASE18ly)
   h2o + keratan sulfate i, degradation product 27 → proton + sulfate + keratan sulfate i, degradation product 28  (lysosome)
   Genes: Gns

59. beta-N-acetylhexosaminidase, lysosomal (NACHEX17ly)
   h2o + keratan sulfate i, degradation product 28 → n-acetyl-d-glucosamine + keratan sulfate i, degradation product 29  (lysosome)
   Genes: (Hexa and (LOC100756663 or LOC100756951 or LOC100766960)) or Hexa or LOC100756663 or LOC100756951 or LOC100766960

60. N-acetylglucosamine-6-sulfatase, lysosomal (S6TASE17ly)
   h2o + keratan sulfate i, degradation product 24 → proton + sulfate + keratan sulfate i, degradation product 25  (lysosome)
   Genes: Gns

61. beta-N-acetylhexosaminidase, lysosomal (NACHEX16ly)
   h2o + keratan sulfate i, degradation product 25 → n-acetyl-d-glucosamine + keratan sulfate i, degradation product 26  (lysosome)
   Genes: (Hexa and (LOC100756663 or LOC100756951 or LOC100766960)) or Hexa or LOC100756663 or LOC100756951 or LOC100766960

62. N-acetylglucosamine-6-sulfatase, lysosomal (S6TASE16ly)
   h2o + keratan sulfate i, degradation product 21 → proton + sulfate + keratan sulfate i, degradation product 22  (lysosome)
   Genes: Gns

63. beta-N-acetylhexosaminidase, lysosomal (NACHEX15ly)
   h2o + keratan sulfate i, degradation product 22 → n-acetyl-d-glucosamine + keratan sulfate i, degradation product 23  (lysosome)
   Genes: (Hexa and (LOC100756663 or LOC100756951 or LOC100766960)) or Hexa or LOC100756663 or LOC100756951 or LOC100766960

64. N-acetylglucosamine-6-sulfatase, lysosomal (S6TASE15ly)
   h2o + keratan sulfate i, degradation product 18 → proton + sulfate + keratan sulfate i, degradation product 19  (lysosome)
   Genes: Gns

65. beta-N-acetylhexosaminidase, lysosomal (NACHEX14ly)
   h2o + keratan sulfate i, degradation product 19 → n-acetyl-d-glucosamine + keratan sulfate i, degradation product 20  (lysosome)
   Genes: (Hexa and (LOC100756663 or LOC100756951 or LOC100766960)) or Hexa or LOC100756663 or LOC100756951 or LOC100766960

66. N-acetylglucosamine-6-sulfatase, lysosomal (S6TASE14ly)
   h2o + keratan sulfate i, degradation product 15 → proton + sulfate + keratan sulfate i, degradation product 16  (lysosome)
   Genes: Gns

67. beta-N-acetylhexosaminidase, lysosomal (NACHEX13ly)
   h2o + keratan sulfate i, degradation product 16 → n-acetyl-d-glucosamine + keratan sulfate i, degradation product 17  (lysosome)
   Genes: (Hexa and (LOC100756663 or LOC100756951 or LOC100766960)) or Hexa or LOC100756663 or LOC100756951 or LOC100766960

68. N-acetylglucosamine-6-sulfatase, lysosomal (S6TASE13ly)
   h2o + keratan sulfate i, degradation product 12 → proton + sulfate + keratan sulfate i, degradation product 13  (lysosome)
   Genes: Gns

69. beta-N-acetylhexosaminidase, lysosomal (NACHEX12ly)
   h2o + keratan sulfate i, degradation product 13 → n-acetyl-d-glucosamine + keratan sulfate i, degradation product 14  (lysosome)
   Genes: (Hexa and (LOC100756663 or LOC100756951 or LOC100766960)) or Hexa or LOC100756663 or LOC100756951 or LOC100766960

70. N-acetylglucosamine-6-sulfatase, lysosomal (S6TASE12ly)
   h2o + keratan sulfate i, degradation product 9 → proton + sulfate + keratan sulfate i, degradation product 10  (lysosome)
   Genes: Gns

71. beta-N-acetylhexosaminidase, lysosomal (NACHEX11ly)
   h2o + keratan sulfate i, degradation product 10 → n-acetyl-d-glucosamine + keratan sulfate i, degradation product 11  (lysosome)
   Genes: (Hexa and (LOC100756663 or LOC100756951 or LOC100766960)) or Hexa or LOC100756663 or LOC100756951 or LOC100766960

72. N-acetylglucosamine-6-sulfatase, lysosomal (S6TASE11ly)
   h2o + keratan sulfate i, degradation product 6 → proton + sulfate + keratan sulfate i, degradation product 7  (lysosome)
   Genes: Gns

73. beta-N-acetylhexosaminidase, lysosomal (NACHEX10ly)
   2 h2o + keratan sulfate i, degradation product 7 → 2 n-acetyl-d-glucosamine + keratan sulfate i, degradation product 8  (lysosome)
   Genes: (Hexa and (LOC100756663 or LOC100756951 or LOC100766960)) or Hexa or LOC100756663 or LOC100756951 or LOC100766960

74. sialidase, lysosomal (SIAASE3ly)
   h2o + keratan sulfate ii (core 2-linked) → n-acetylneuraminate + keratan sulfate ii (core 2-linked), degradation product 1  (lysosome)
   Genes: Ctsa and Glb1 and Galns and Neu1

75. sialidase, lysosomal (SIAASE4ly)
   h2o + keratan sulfate ii (core 4-linked) → n-acetylneuraminate + keratan sulfate ii (core 4-linked), degradation product 1  (lysosome)
   Genes: Ctsa and Glb1 and Galns and Neu1